2576376.3 (emmamglass/PATHGENN): Galactose metabolism
Organism: Streptococcus sp. 1643
18 reactions and 28 genes.
The model file names no subsystems; reactions are grouped by the subsystem or pathway that their identifiers have in BiGG, VMH, KEGG or MetaCyc, so a group may be only a fragment of its pathway.
The model names genes by KEGG entries, such as sor:SOR_0699. These are probably homologs, not this organism's own genes.

reaction | equation | compartment | EC | gene rule | PMID
Lactose galactohydrolase | beta-Lactose + H2O <=> beta D-Galactose + ALPHA-D-GLUCOSE | cytosol | 3.2.1.108 | sor:SOR_0699 or stv:V470_03170 or sgo:SGO_1486 or alus:STSP2_02529 | -
Sucrose Alpha-Glucohydrolase | Sucrose + H2O <=> D-Fructose + ALPHA-D-GLUCOSE | cytosol | 3.2.1.10, 3.2.1.20, 3.2.1.26 | laci:CW733_16145 or tur:AT726_07565 or stv:V470_07510 | -
Stachyose Fructohydrolase | Stachyose + H2O <=> Manninotriose + D-Fructose | cytosol | 3.2.1.26 | stv:V470_07510 | -
Raffinose Fructohydrolase | Melitose + H2O <=> Melibiose + D-Fructose | cytosol | 3.2.1.26 | stv:V470_07510 | -
Protein-N(pai)-phosphohistidine:sugar N(pai)-phosphotransferase | beta-Lactose + Protein N-pros-phosphohistidine <=> Lactose-6-phosphate + Protein histidine | cytosol | 2.7.1.69 | str:Sterm_3458 or dpm:FNV33_06650 or stv:V470_05045 or smb:smi_1037 | -
Lactose 6-phosphate 6-phosphogalactohydrolase | H2O + Lactose-6-phosphate <=> beta-D-Glucose + 6-Phospho-D-galactose | cytosol | 3.2.1.85 | sor:SOR_1083 | -
D-Galactose 6-phosphate ketol-isomerase | 6-Phospho-D-galactose <=> D-Tagatose 6-phosphate | cytosol | 5.3.1.26 | sor:SOR_1090 or sor:SOR_1089 | -
ATP:D-tagatose-6-phosphate 1-phosphotransferase | ATP + D-Tagatose 6-phosphate <=> D-Tagatose 1,6-biphosphate + ADP + H+ | cytosol | 2.7.1.11, 2.7.1.144, 2.7.1.56 | stv:V470_05065 or stv:V470_05360 | -
D-Tagatose 1,6-Bisphosphate D-Glyceraldehyde-3-Phosphate-Lyase (Glycerone-Phosphate-Forming) | D-Tagatose 1,6-biphosphate <=> Glycerone-phosphate + Glyceraldehyde3-phosphate | cytosol | 4.1.2.40 | sor:SOR_1087 or sus:Acid_1436 or strn:SNAG_0118 | -
CTP:D-Tagatose 6-phosphate 1-phosphotransferase | CTP + D-Tagatose 6-phosphate <=> H+ + CDP + D-Tagatose 1,6-biphosphate | cytosol | 2.7.1.11 | stv:V470_05360 | -
ITP:D-Tagatose 6-phosphate 1-phosphotransferase | ITP + D-Tagatose 6-phosphate <=> H+ + IDP + D-Tagatose 1,6-biphosphate | cytosol | 2.7.1.11 | stv:V470_05360 | -
UTP:D-Tagatose 6-phosphate 1-phosphotransferase | UTP + D-Tagatose 6-phosphate <=> UDP + H+ + D-Tagatose 1,6-biphosphate | cytosol | 2.7.1.11 | stv:V470_05360 | -
Protein-N(Pai)-Phosphohistidine:D-Galactosamine N(Pai)-Phosphotransferase | D-Chondrosamine + Protein N-pros-phosphohistidine <=> D-Galactosamine 6-phosphate + Protein histidine | cytosol | 2.7.1.69 | ppe:PEPE_0171 | -
Protein-N(pai)-phosphohistidine:sugar N(pai)-phosphotransferase | Dulcose + Protein N-pros-phosphohistidine <=> Galactitol 1-phosphate + Protein histidine | cytosol | 2.7.1.69 | eav:EH197_02780 or tte:TTE0181 or laca:LAC1533_1953 | -
ATP:D-galactose 1-phosphotransferase | ATP + Galactose <=> ADP + H+ + D-Galactose 1-phosphate | cytosol | 2.7.1.6 | std:SPPN_09515 | -
UDPglucose:alpha-D-galactose-1-phosphate uridylyltransferase | D-Galactose 1-phosphate + UDP-glucose <=> UDP-galactose + Glucose-1-phosphate | cytosol | 2.7.7.12 | vao:FA707_01720 or sor:SOR_0458 | -
4-epimerase | UDP-glucose <=> UDP-galactose | cytosol | 5.1.3.2 | sor:SOR_0606 | -
UDP-D-galactopyranose furanomutase | UDP-galactose <=> UDP-D-galacto-1,4-furanose | cytosol | 5.4.99.9 | stv:V470_08065 | -